BV (cumbof/muODE): threo-tetrahydrobiopterin biosynthesis
Organism: an organism or community that the file does not name
5 reactions and 1 gene.

1. GTP 7,8-8,9-dihydrolase (rxn00299_c0), EC 3.5.4.16
   H2O + GTP → 2 H+ + Formate + 7,8-Dihydroneopterin 3'-triphosphate  (cytosol)
   Genes: CP000139_1_478

2. formamidopyrimidine nucleoside triphosphate amidohydrolase (rxn03419_c0), EC 3.5.4.16
   H2O + Formamidopyrimidine nucleoside triphosphate ⇌ H+ + Formate + 2,5-Diaminopyrimidine nucleoside triphosphate  (cytosol)
   Genes: CP000139_1_478

3. 2,5-Diaminopyrimidine nucleoside triphosphate mutase (rxn03421_c0), EC 3.5.4.16
   2,5-Diaminopyrimidine nucleoside triphosphate ⇌ 2,5-Diamino-6-(5'-triphosphoryl-3',4'-trihydroxy-2'-oxopentyl)- amino-4-oxopyrimidine  (cytosol)
   Genes: CP000139_1_478

4. 2-Amino-4-hydroxy-6-(erythro-1,2,3-trihydroxypropyl) dihydropteridine triphosphate hydrolase (rxn03174_c0), EC 3.5.4.16
   2,5-Diamino-6-(5'-triphosphoryl-3',4'-trihydroxy-2'-oxopentyl)- amino-4-oxopyrimidine → H2O + 7,8-Dihydroneopterin 3'-triphosphate  (cytosol)
   Genes: CP000139_1_478

5. GTP 8,9-hydrolase (rxn00302_c0), EC 3.5.4.16
   H2O + GTP → H+ + Formamidopyrimidine nucleoside triphosphate  (cytosol)
   Genes: CP000139_1_478